Borrelia burgdorferi B31 (ModelSEED/ProjectNotebooks): Nicotinate and nicotinamide metabolism
Organism: Borreliella burgdorferi B31
6 reactions and 5 genes.
The model file names no subsystems; reactions are grouped by the subsystem or pathway that their identifiers have in BiGG, VMH, KEGG or MetaCyc, so a group may be only a fragment of its pathway.

- Nicotinamide + H2O => Niacin + NH3 in the cytosol. Nicotinamide amidohydrolase (EC 3.5.1.19, 3.5.1.4), encoded by peg_1280.
- Nicotinate ribonucleotide + PPi <=> Niacin + H+ + PRPP in the cytosol. Nicotinate D-ribonucleotide:pyrophosphate phosphoribosyltransferase (EC 2.4.2.11), encoded by peg_1019.
- Nicotinamide ribonucleotide + ATP <=> PPi + NAD in the cytosol. ATP:nicotinamide-nucleotide adenylyltransferase (EC 2.7.7.1, 2.7.7.18), encoded by peg_1166.
- ATP + NAD <=> NADP + ADP in the cytosol. ATP:NAD+ 2'-phosphotransferase (EC 2.7.1.23), encoded by peg_695.
- ATP + Nicotinate ribonucleotide <=> Deamido-NAD + PPi in the cytosol. ATP:nicotinamide-nucleotide adenylyltransferase (EC 2.7.7.1, 2.7.7.18), encoded by peg_1166.
- ATP + NH3 + Deamido-NAD => AMP + PPi + NAD in the cytosol. Deamino-NAD+:ammonia ligase (AMP-forming) (EC 6.3.1.5, 6.3.5.1), encoded by peg_906.

Genes: peg_1280, peg_1019, peg_1166, peg_906, peg_695